Valine, leucine and isoleucine degradation in Campylobacter jejuni subsp. jejuni 81116
Subsystem of 407148.6 (emmamglass/PATHGENN), a genome-scale metabolic model of Campylobacter jejuni subsp. jejuni 81116. It holds 7 reactions and 2 genes.
The model file names no subsystems; reactions are grouped by the subsystem or pathway that their identifiers have in BiGG, VMH, KEGG or MetaCyc, so a group may be only a fragment of its pathway.
The model names genes by KEGG entries, such as cjj:CJJ81176_0296. These are probably homologs, not this organism's own genes.

reaction | equation | compartment | EC | gene rule | PMID
rxn38055_c: Valine Transaminase | L-Valine + 2-Oxoglutarate <-> L-Glutamate + 3-Methyl-2-oxobutanoate | cytosol | 2.6.1.42, 2.6.1.6 | cjj:CJJ81176_0296 | -
rxn38053_c: Isoleucine Transaminase | L-Isoleucine + 2-Oxoglutarate <-> L-Glutamate + 3MOP | cytosol | 2.6.1.42 | cjj:CJJ81176_0296 | -
rxn38054_c: BRANCHED-CHAINAMINOTRANSFERLEU-RXN | L-Leucine + 2-Oxoglutarate <-> L-Glutamate + 4MOP | cytosol | 2.6.1.42, 2.6.1.6, 2.6.1.67 | cjj:CJJ81176_0296 | -
rxn35554_c: 3-methyl-2-oxobutanoate dehydrogenase, 4-Methyl-2-oxopentanoate transforming | 4MOP + TPP + H+ <-> 3-Methyl-1-hydroxybutyl-TPP + CO2 | cytosol | 1.2.4.4 | nba:CUN60_05185 | -
rxn35553_c: 3-methyl-2-oxobutanoate dehydrogenase, 3-Methyl-2-oxopentanoate transforming | TPP + H+ + 3MOP <-> 2-Methyl-1-hydroxybutyl-TPP + CO2 | cytosol | 1.2.4.4 | nba:CUN60_05185 | -
rxn35549_c: 3-methyl-2-oxobutanoate dehydrogenase | TPP + H+ + 3-Methyl-2-oxobutanoate <-> CO2 + 2-Methyl-1-hydroxypropyl-TPP | cytosol | 1.2.4.4 | nba:CUN60_05185 | -
rxn35551_c: 3-methyl-2-oxobutanoate dehydrogenase, 2-Methyl-1-hydroxypropyl-ThPP transforming | 2-Methyl-1-hydroxypropyl-TPP + Lipoamide <-> TPP + S-(2-Methylpropionyl)-dihydrolipoamide | cytosol | 1.2.4.4 | nba:CUN60_05185 | -

Genes: nba:CUN60_05185, cjj:CJJ81176_0296